Valine, leucine and isoleucine degradation in Pirellula staleyi (strain ATCC 27377 / DSM 6068 / ICPB 4128)
Subsystem of Path2Models BMID000000140413, a genome-scale metabolic model of Pirellula staleyi (strain ATCC 27377 / DSM 6068 / ICPB 4128). It holds 19 reactions and 12 genes.
The model assigns no subsystems; reactions are grouped by the KEGG pathway of their KEGG reaction, so a group may be only a fragment of its pathway. Arrows are two-way because the pipeline did not curate directions.

- CoA + acetoacetyl-CoA(4-) <-> 2 acetyl-CoA(4-) in the intracellular. Acetyl-CoA:acetyl-CoA C-acetyltransferase (EC 2.3.1.16, 2.3.1.9), encoded by Psta_2448. KEGG R00238.
- CoA + 2-methylacetoacetyl-CoA(4-) <-> acetyl-CoA(4-) + propionyl-CoA(4-) in the intracellular. acetyl-CoA:propanoyl-CoA 2-C-acetyltransferase (EC 2.3.1.16, 2.3.1.9), encoded by Psta_1893. KEGG R00927.
- H2O + 3-methylglutaconyl-CoA <-> (3S)-3-hydroxy-3-methylglutaryl-CoA(5-) in the intracellular. (S)-3-Hydroxy-3-methylglutaryl-CoA hydro-lyase (trans-3-methylglutaconyl-CoA-forming) (EC 4.2.1.18), encoded by Psta_0090. KEGG R02085.
- H2O + 3-methylbut-2-enoyl-CoA <-> 3-hydroxyisovaleryl-CoA in the intracellular. 3-Hydroxyisopentyl-CoA hydro-lyase (EC 4.2.1.17), encoded by Psta_1892. KEGG R04137.
- H2O + 2-methylbut-2-enoyl-CoA <-> (2S,3S)-3-hydroxy-2-methylbutanoyl-CoA(4-) in the intracellular. (2S,3S)-3-Hydroxy-2-methylbutanoyl-CoA hydro-liase (EC 4.2.1.17), encoded by Psta_1892. KEGG R04204.
- H(+) + NADH(2-) + 2-methylacetoacetyl-CoA(4-) <-> (2S,3S)-3-hydroxy-2-methylbutanoyl-CoA(4-) + NAD(+) in the intracellular. (2S,3S)-3-hydroxy-2-methylbutanoyl-CoA:NAD+ oxidoreductase (EC 1.1.1.178, 1.1.1.35), encoded by Psta_1892. KEGG R04203.
- H(+) + NADH(2-) + Enzyme N6-(lipoyl)lysine <-> dihydrolipoylprotein + NAD(+) in the intracellular. enzyme N6-(dihydrolipoyl)lysine:NAD+ oxidoreductase (EC 1.8.1.4), encoded by Psta_3895 or Psta_0805 or Psta_0806 or Psta_3897 or Psta_3898. KEGG R07618.
- dihydrolipoylprotein + 2-methylbutanoyl-CoA <-> CoA + [Dihydrolipoyllysine-residue (2-methylpropanoyl)transferase] S-(2-methylbutanoyl)dihydrolipoyllysine in the intracellular. (S)-2-methylbutanoyl-CoA:enzyme N6-(dihydrolipoyl)lysine S-(2-methylbutanoyl)transferase (EC 2.3.1.168), encoded by Psta_3895. KEGG R03174.
- H(+) + [Dihydrolipoyllysine-residue (2-methylpropanoyl)transferase] S-(2-methylbutanoyl)dihydrolipoyllysine + Thiamine diphosphate <-> 2-Methyl-1-hydroxybutyl-TPP + Enzyme N6-(lipoyl)lysine in the intracellular. R07604 (EC 1.2.4.4), encoded by Psta_3895. KEGG R07604.
- 2 H(+) + (S)-3-methyl-2-oxovalerate + Thiamine diphosphate <-> CO(2) + 2-Methyl-1-hydroxybutyl-TPP in the intracellular. R07603 (EC 1.2.4.4), encoded by Psta_3895. KEGG R07603.
- 3-hydroxy-2-isobutyrate + NAD(+) <-> H(+) + NADH(2-) + (S)-methylmalonate semialdehyde in the intracellular. 3-Hydroxy-2-methylpropanoate:NAD+ oxidoreductase (EC 1.1.1.31, 1.1.1.35), encoded by Psta_1892. KEGG R05066.
- H2O + NAD(+) + (S)-methylmalonate semialdehyde <-> 2 H(+) + NADH(2-) + methylmalonate(2-) in the intracellular. (S)-Methylmalonate semialdehyde:NAD+ oxidoreductase (EC 1.2.1.3), encoded by Psta_1855 or Psta_2398. KEGG R03869.
- H(+) + NADH(2-) + NH4(+) + 4-methyl-2-oxopentanoate <-> L-leucine zwitterion + H2O + NAD(+) in the intracellular. L-leucine:NAD+ oxidoreductase (deaminating) (EC 1.4.1.9), encoded by Psta_0643. KEGG R01088.
- 4-methyl-2-oxopentanoate + L-glutamate <-> L-leucine zwitterion + 2-oxoglutarate in the intracellular. L-Leucine:2-oxoglutarate aminotransferase (EC 2.6.1.42, 2.6.1.6, 2.6.1.67), encoded by Psta_0643. KEGG R01090.
- 3-methyl-2-oxobutanoate + L-glutamate <-> L-valine zwitterion + 2-oxoglutarate in the intracellular. L-Valine:2-oxoglutarate aminotransferase (EC 2.6.1.42, 2.6.1.6), encoded by Psta_0643. KEGG R01214.
- 2-oxoglutarate + L-isoleucine zwitterion <-> (S)-3-methyl-2-oxovalerate + L-glutamate in the intracellular. L-Isoleucine:2-oxoglutarate aminotransferase (EC 2.6.1.42, 2.6.1.67), encoded by Psta_0643. KEGG R02199.
- H2O + L-isoleucine zwitterion + dioxygen <-> NH4(+) + hydrogen peroxide + (S)-3-methyl-2-oxovalerate in the intracellular. L-Isoleucine:oxygen oxidoreductase (deaminating) (EC 1.4.3.2), encoded by Psta_0643. KEGG R02197.
- H(+) + NADH(2-) + NH4(+) + 3-methyl-2-oxobutanoate <-> L-valine zwitterion + H2O + NAD(+) in the intracellular. L-Valine:NAD+ oxidoreductase(deaminating) (EC 1.4.1.23, 1.4.1.9), encoded by Psta_0643. KEGG R01434.
- H2O + methacrylyl-CoA <-> (S)-3-hydroxyisobutyryl-CoA in the intracellular. (S)-3-Hydroxyisobutyryl-CoA hydro-lyase (EC 4.2.1.17), encoded by Psta_1892. KEGG R04224.